GCF_000203855.3_ASM20385v3_genomic (zimmmermann-kogadeeva-group/GEMsembler): TCA cycle IV (2-oxoglutarate decarboxylase)
Organism: an organism or community that the file does not name
19 reactions and 14 genes.

1. Isocitrate:NADP+ oxidoreductase (decarboxylating) (rxn00198_c0), EC 1.1.1.42
   NADP + Isocitrate => CO2 + NADPH + 2-Oxoglutarate  (cytosol)

2. 2-Oxoglutarate carboxy-lyase (rxn00203_c0), EC 4.1.1.71
   H+ + 2-Oxoglutarate => CO2 + 4-Oxobutanoate  (cytosol)
   Genes: NC_004567.2_927169_928845 or NC_004567.2_790687_792189

3. Succinate-semialdehyde:NADP+ oxidoreductase (rxn00509_c0), EC 1.2.1.79
   H2O + NADP + 4-Oxobutanoate => 2 H+ + NADPH + Succinate  (cytosol)
   Genes: NC_004567.2_2751340_2752707

4. fumarate reductase complex (i.e. FRD, involved in anaerobic respiration, repressed in aerobic respiration) (rxn09272_c0), EC 1.3.5.1
   Succinate + Ubiquinone-8 => Fumarate + Ubiquinol-8  (cytosol)
   Genes: NC_004567.2_1305712_1307262

5. (S)-malate hydro-lyase (fumarate-forming) (rxn00799_c0), EC 4.2.1.2
   L-Malate <=> H2O + Fumarate  (cytosol)
   Genes: NC_004567.2_1009362_1010720 or NC_004567.2_2525216_2523858

6. fumarate reductase (rxn08527_c0), EC 1.3.5.1
   Fumarate + Menaquinol 8 => Succinate + Menaquinone 8  (cytosol)
   Genes: NC_004567.2_3105707_3103419 or NC_004567.2_883954_885786 or NC_004567.2_54605_52809 or NC_004567.2_2432448_2431843 or NC_004567.2_2431825_2430719 or NC_004567.2_2890976_2890428 or NC_004567.2_1304252_1304854 or NC_004567.2_1305712_1307262

7. Succinic dehydrogenase (rxn09417_c0), EC 1.3.5.1
   Succinate + Ubiquinone-6 => Fumarate + Ubiquinol-6  (cytosol)
   Genes: NC_004567.2_1305712_1307262

8. fumarate reductase (rxn08528_c0), EC 1.3.5.1
   Fumarate + 2-Demethylmenaquinol 8 => Succinate + 2-Demethylmenaquinone 8  (cytosol)
   Genes: NC_004567.2_3105707_3103419 or NC_004567.2_883954_885786 or NC_004567.2_54605_52809 or NC_004567.2_2432448_2431843 or NC_004567.2_2431825_2430719 or NC_004567.2_2890976_2890428 or NC_004567.2_1304252_1304854 or NC_004567.2_1305712_1307262

9. succinate dehydrogenase (menaquinol 7:0 proton) (rxn13706_c0), EC 1.3.5.1
   Fumarate [cytosol] + mql7 [extracellular space] <=> Succinate [cytosol] + Menaquinone 7 [extracellular space]
   Genes: NC_004567.2_3105707_3103419 or NC_004567.2_883954_885786 or NC_004567.2_54605_52809 or NC_004567.2_2432448_2431843 or NC_004567.2_2431825_2430719 or NC_004567.2_2890976_2890428 or NC_004567.2_1304252_1304854 or NC_004567.2_1305712_1307262

10. succinate dehydrogenase (methylmenaquinol 7: 0proton) (rxn13707_c0), EC 1.3.5.1
   Fumarate [cytosol] + methymenaquinol 7 [extracellular space] => Succinate [cytosol] + methylmenaquinone 7 [extracellular space]
   Genes: NC_004567.2_3105707_3103419 or NC_004567.2_883954_885786 or NC_004567.2_54605_52809 or NC_004567.2_2432448_2431843 or NC_004567.2_2431825_2430719 or NC_004567.2_2890976_2890428 or NC_004567.2_1304252_1304854 or NC_004567.2_1305712_1307262

11. menaquinone biosynthesis protein-related (rxn04675_c0), EC 4.1.1.71
   H+ + 2-Oxoglutarate + Isochorismate => CO2 + Pyruvate + SHCHC  (cytosol)
   Genes: NC_004567.2_927169_928845 or NC_004567.2_790687_792189

12. acetyl-CoA:oxaloacetate C-acetyltransferase (thioester-hydrolysing) (rxn00256_c0), EC 2.3.3.3, 2.3.3.16, 2.3.3.1, 4.1.3.7
   H2O + Acetyl-CoA + Oxaloacetate => H+ + CoA + Citrate  (cytosol)
   Genes: NC_004567.2_579551_581020

13. alpha-ketoglutarate decarboxylase (rxn00442_c0), EC 4.1.1.71
   CO2 + Succinatesemialdehyde-thiamindiphosphateanion => H+ + TPP + 2-Oxoglutarate  (cytosol)
   Genes: NC_004567.2_927169_928845 or NC_004567.2_790687_792189

14. Isocitrate:NADP+ oxidoreductase (decarboxylating) (rxn01387_c0), EC 1.1.1.42
   NADP + Isocitrate <=> H+ + NADPH + Oxalosuccinate  (cytosol)

15. oxalosuccinate carboxy-lyase (2-oxoglutarate-forming) (rxn00199_c0), EC 1.1.1.42
   H+ + Oxalosuccinate => CO2 + 2-Oxoglutarate  (cytosol)

16. Isocitrate:NADP+ oxidoreductase (rxn15278_c0), EC 1.1.1.42
   NADP + D-threo-Isocitric acid <=> H+ + NADPH + Oxalosuccinate  (cytosol)

17. Isocitrate:NADP+ oxidoreductase (rxn15279_c0), EC 1.1.1.42
   NADP + D-erythro-Isocitric acid <=> H+ + NADPH + Oxalosuccinate  (cytosol)

18. Isocitrate:NADP+ oxidoreductase (decarboxylating) (rxn15022_c0), EC 1.1.1.42
   NADP + D-threo-Isocitric acid => CO2 + NADPH + 2-Oxoglutarate  (cytosol)

19. Isocitrate:NADP+ oxidoreductase (decarboxylating) (rxn15023_c0), EC 1.1.1.42
   NADP + D-erythro-Isocitric acid => CO2 + NADPH + 2-Oxoglutarate  (cytosol)

Genes: NC_004567.2_927169_928845, NC_004567.2_790687_792189, NC_004567.2_579551_581020, NC_004567.2_2751340_2752707, NC_004567.2_1009362_1010720, NC_004567.2_2525216_2523858, NC_004567.2_3105707_3103419, NC_004567.2_883954_885786, NC_004567.2_54605_52809, NC_004567.2_2432448_2431843, NC_004567.2_2431825_2430719, NC_004567.2_2890976_2890428, NC_004567.2_1304252_1304854, NC_004567.2_1305712_1307262